Methane metabolism - Helicobacter pylori 51
KEGG pathway hpd00680
Organism: Helicobacter pylori 51 (Prokaryotes > Bacteria > Campylobacterota > Helicobacter)
Genes are placed on KEGG's reference pathway by orthology. The organism may not use every step.
Class: Metabolism > Energy metabolism

Methane is metabolized principally by methanotrophs and methanogens in the global carbon cycle. Methanotrophs consume methane as the only source of carbon, while methanogens produce methane as a metabolic byproduct. Methylotrophs, which are microorganisms that can obtain energy for growth by oxidizing one-carbon compounds, such as methanol and methane, are situated between methanotrophs and methanogens. Methanogens can obtain energy for growth by converting a limited number of substrates to methane under anaerobic conditions. Three types of methanogenic pathways are known: CO2 to methane, methanol to methane, and acetate to methane. Methanogens use 2-mercaptoethanesulfonate (CoM; coenzyme M) as the terminal methyl carrier in methanogenesis and have four enzymes for CoM biosynthesis. Coenzyme B-Coenzyme M heterodisulfide reductase (Hdr), requiring for the final reaction steps of methanogenic pathway, is divided into two types: cytoplasmic HdrABC in most methanogens and membrane-bound HdrED in Methanosarcina species. In methanotrophs and methyltrophs methane is oxidized to form formaldehyde, which is at the diverging point for further oxidation to CO2 for energy source and assimilation for biosynthesis. There are three pathways that convert formaldehyde to C2 or C3 compounds: serine pathway, ribulose monophosphate pathway, and xylulose monophosphate pathway. The first two pathways are found in prokaryotes and the third is found in yeast. As a special case of methylotrophs, various amines can be used as carbon sources in trimethylamine metabolism.

[Serine biosynthesis, glycerate-3P => serine (module M00020, partly present)]
Step 1: 3-Phospho-D-glycerate => 3-Phosphonooxypyruvate. 3-Phospho-D-glycerate + NAD+ <=> 3-Phosphonooxypyruvate + NADH + H+ (R01513, EC 1.1.1.95). Catalysed by D-3-phosphoglycerate dehydrogenase / 2-oxoglutarate reductase: serA (KHP_0959).
Step 2: 3-Phosphonooxypyruvate => O-Phospho-L-serine. Reaction R04173. No gene is listed for this step.
Step 3: O-Phospho-L-serine => L-Serine. O-Phospho-L-serine + H2O <=> L-Serine + Orthophosphate (R00582, EC 3.1.3.3). Catalysed by phosphoserine phosphatase: serB (KHP_0669).

[Formaldehyde assimilation, xylulose monophosphate pathway (module M00344, partly present)]
Step 1: Formaldehyde => Glycerone. Reaction R01440. No gene is listed for this step.
Step 2: Glycerone => Glycerone phosphate. Reaction R01011. No gene is listed for this step.
Step 3: Glycerone phosphate <=> D-Fructose 1,6-bisphosphate. D-Fructose 1,6-bisphosphate <=> Glycerone phosphate + D-Glyceraldehyde 3-phosphate (R01068, EC 4.1.2.13). Catalysed by fructose-bisphosphate aldolase, class II: fba (KHP_0173).
Step 4: D-Fructose 1,6-bisphosphate => D-Fructose 6-phosphate. D-Fructose 1,6-bisphosphate + H2O <=> D-Fructose 6-phosphate + Orthophosphate (R00762, EC 3.1.3.11). Catalysed by fructose-1,6-bisphosphatase I: fbp (KHP_1402).

[Further reactions]
Glycine => L-Serine. 5,10-Methylenetetrahydrofolate + Glycine + H2O <=> Tetrahydrofolate + L-Serine (R00945, EC 2.1.2.1). Catalysed by glycine hydroxymethyltransferase: glyA (KHP_0182).
2-Phospho-D-glycerate <=> Phosphoenolpyruvate. 2-Phospho-D-glycerate <=> Phosphoenolpyruvate + H2O (R00658, EC 4.2.1.11). Catalysed by enolase 1/2/3: eno (KHP_0153).
Acetate <=> Acetyl-CoA. ATP + Acetate + CoA <=> AMP + Diphosphate + Acetyl-CoA (R00235, EC 6.2.1.1). Catalysed by acetyl-CoA synthetase: acoE (KHP_0390).
L-Serine => 5,10-Methylenetetrahydromethanopterin. L-Serine + 5,6,7,8-Tetrahydromethanopterin <=> 5,10-Methylenetetrahydromethanopterin + Glycine + H2O (R09099, EC 2.1.2.1). Catalysed by glycine hydroxymethyltransferase: glyA.
2-Phospho-D-glycerate <=> 3-Phospho-D-glycerate (R01518, EC 5.4.2.12). Catalysed by 2,3-bisphosphoglycerate-independent phosphoglycerate mutase: pgm (KHP_0907).
Pyruvate => Phosphoenolpyruvate. ATP + Pyruvate + H2O <=> AMP + Phosphoenolpyruvate + Orthophosphate (R00199, EC 2.7.9.2). Catalysed by pyruvate, water dikinase: ppsA (KHP_0121).
Trimethylamine N-oxide => Trimethylamine. Trimethylamine + 2 Ferricytochrome c + H2O <=> Trimethylamine N-oxide + 2 Ferrocytochrome c + 2 H+ (R02560, EC 1.7.2.3). Catalysed by trimethylamine-N-oxide reductase (cytochrome c): bisC (KHP_0949).

[Compounds on the reference map, across all species]
CO2; Pyruvate; Acetyl-CoA; Acetate; Oxaloacetate; Glycine; Glyoxylate; Formate; L-Serine; Formaldehyde; Phosphoenolpyruvate; L-Tyrosine; D-Fructose 6-phosphate; Tetrahydrofolate; Glycerone phosphate; D-Glyceraldehyde 3-phosphate; Methanol; 5,10-Methylenetetrahydrofolate; (S)-Malate; Hydroxypyruvate; Glycerone; 3-Phospho-D-glycerate; D-Ribulose 5-phosphate; Methylamine; Acetyl phosphate; D-Xylulose 5-phosphate; CO; D-Glycerate; 2-Oxoadipate; D-Fructose 1,6-bisphosphate; Tyramine; Dimethylamine; Trimethylamine; Sulfoacetaldehyde; 2-Phospho-D-glycerate; Methanofuran; Coenzyme F420; Formylmethanofuran; O-Phospho-L-serine; S-Formylglutathione; N-Methyl-L-glutamate; Reduced coenzyme F420; Trimethylamine N-oxide; 5,6,7,8-Tetrahydromethanopterin; 5-Formyl-5,6,7,8-tetrahydromethanopterin; Methane; 3-Phosphonooxypyruvate; Coenzyme M; 2-(Methylthio)ethanesulfonate; 5,10-Methenyltetrahydromethanopterin; L-Malyl-CoA; 5,10-Methylenetetrahydromethanopterin; 5-Methyl-5,6,7,8-tetrahydromethanopterin; Coenzyme B; 5-Amino-6-(1-D-ribitylamino)uracil; Coenzyme M 7-mercaptoheptanoylthreonine-phosphate heterodisulfide; 3-Sulfopyruvate; D-arabino-Hex-3-ulose 6-phosphate; (2R)-O-Phospho-3-sulfolactate; (2R)-3-Sulfolactate; S-(Hydroxymethyl)glutathione; (R)-(Homo)2-citrate; 2-Oxopimelate; 2-Oxosuberate; 7-Oxoheptanoic acid; 7-Mercaptoheptanoic acid; 7-Mercaptoheptanoylthreonine; (-)-threo-Iso(homo)2-citrate; (R)-(Homo)3-citrate; (-)-threo-Iso(homo)3-citrate; 5-Methyl-H4SPT; Tetrahydrosarcinapterin; Coenzyme F420-3; Coenzyme F420-1; Coenzyme F420-0; 7,8-Didemethyl-8-hydroxy-5-deazariboflavin; (2S)-Lactyl-2-diphospho-5'-guanosine; (2S)-2-Phospholactate; cis-(Homo)2-aconitate; cis-(Homo)3-aconitate; gamma-Glutamyltyramine; (5-Formylfuran-3-yl)methyl phosphate; [5-(Aminomethyl)furan-3-yl]methyl phosphate; [5-(Aminomethyl)furan-3-yl]methyl diphosphate; (4-{4-[2-(gamma-L-Glutamylamino)ethyl]phenoxymethyl}furan-2-yl)methanamine; 5-Amino-5-(4-hydroxybenzyl)-6-(D-ribitylimino)-5,6-dihydrouracil; Dehydro coenzyme F420-0; Enolpyruvoyl-2-diphospho-5'-guanosine

[Related pathways]
Glycolysis / Gluconeogenesis; Pentose phosphate pathway; Glycine, serine and threonine metabolism; Lysine biosynthesis; Glyoxylate and dicarboxylate metabolism; Other carbon fixation pathways; Riboflavin metabolism; Folate biosynthesis; Nitrogen metabolism; Sulfur metabolism
